AGORA 1.03 Streptococcus pyogenes MGAS9429: genome-scale metabolic model of Streptococcus pyogenes MGAS9429
AGORA reconstructs the metabolism of human gut microbes semi-automatically (Magnusdottir et al. 2017, PMID 27893703).

The model has 1128 reactions, 980 metabolites and 550 genes. Metabolites by compartment: cytosol 830, extracellular space 150.

Subsystems (reactions, genes):
- Transport, extracellular: 163, 78
- Exchange/demand reaction: 161, 112
- Glycerophospholipid metabolism: 132, 16
- Fatty acid synthesis: 102, 6
- Nucleotide interconversion: 65, 32
- Cell wall biosynthesis: 59, 23
- Glycolysis/gluconeogenesis: 31, 32
- Folate metabolism: 28, 21
- Pyrimidine synthesis: 24, 15
- Peptide metabolism: 18, 2
- Pyruvate metabolism: 17, 18
- Starch and sucrose metabolism: 17, 8
- Arginine and proline metabolism: 15, 10
- NAD metabolism: 15, 11
- Aminosugar metabolism: 14, 12
- Methionine and cysteine metabolism: 13, 14
- Ubiquinone and other terpenoid-quinone biosynthesis: 12, 1
- Pentose phosphate pathway: 12, 16
- CoA synthesis: 11, 11
- Purine synthesis: 11, 10
- Terpenoid backbone biosynthesis: 11, 3
- Pyrimidine catabolism: 11, 9
- Galactose metabolism: 10, 12
- Phenylalanine metabolism: 10, 11
- Purine catabolism: 8, 7
- Fatty acid oxidation: 8, 6
- Fructose and mannose metabolism: 8, 9
- Valine, leucine, and isoleucine metabolism: 8, 8
- Propanoate metabolism: 7, 9
- Pentose and glucuronate interconversions: 7, 7
- Vitamin B12 metabolism: 7, 1
- Butanoate metabolism: 6, 11
- Alanine and aspartate metabolism: 6, 5
- Squalene and cholesterol synthesis: 6, 7
- Vitamin B2 metabolism: 6, 7
- Histidine metabolism: 6, 6
- Citric acid cycle: 5, 2
- Tyrosine metabolism: 4, 4
- Tryptophan metabolism: 4, 4
- Nucleotide salvage pathway: 4, 4
- Glutamate metabolism: 4, 3
- Glycine, serine, alanine, and threonine metabolism: 4, 4
- Cholesterol metabolism: 4, 2
- Vitamin B6 metabolism: 4, 4
- Thiamine metabolism: 4, 4
- Lysine metabolism: 3, 0
- Glutathione metabolism: 3, 4
- Tetrahydrobiopterin metabolism: 3, 3
- Miscellaneous: 3, 3
- Inositol phosphate metabolism: 3, 1
- Ascorbate and aldarate metabolism: 2, 2
- Reactions with no subsystem: 2, 16
- Nucleotide sugar metabolism: 2, 2
- Urea cycle: 2, 1
- Lipopolysaccharide biosynthesis: 2, 2
- Unassigned: 2, 4
- Plant polysaccharide degradation: 2, 2
- ROS detoxification: 2, 2
- Sulfur metabolism: 2, 3
- Benzoate degradation: 1, 1
- Biotin metabolism: 1, 3
- Heme synthesis: 1, 1
- tRNA Charging: 1, 1
- Glyoxylate and dicarboxylate metabolism: 1, 1
- O-Glycan degradation: 1, 2
- Nitrogen metabolism: 1, 1
- Oxidative phosphorylation: 1, 1
- Vitamin A metabolism: 1, 2
- Lipoate metabolism: 1, 2
- Others: 1, 2
- CoA catabolism: 1, 1
- Bile acid synthesis: 1, 2

Biomass reaction biomass112: 0.0079397 10-Formyltetrahydrofolate + 0.0079397 2-Demethylmenaquinone 8 + 0.0079397 5-Methyltetrahydrofolate + 0.0079397 acyl carrier protein + 0.0018061 Peptidoglycan polymer (n subunits) + 0.0079397 Adenosylcobalamin + 0.0018061 Anteisoheptadecanoyllipoteichoic acid (n=24), linked, unsubstituted + 0.0018061 Anteisoheptadecanoyllipoteichoic acid (n=24), linked, N-acetyl-D-glucosamine + 0.0018061 Anteisoheptadecanoyllipoteichoic acid (n=24), linked, D-alanine substituted + 0.0018061 Anteisoheptadecanoyllipoteichoic acid (n=24), linked, glucose substituted + 0.26756 L-alanine + 0.0079397 S-Adenosyl-L-methionine + 0.1934 L-argininium(1+) + 0.14833 L-asparagine + 0.14833 L-aspartate(1-) + 41.2914 ATP + 0.0079397 calcium(2+) + 0.0079397 Chloride + 0.0085871 cardiolipin (tetraoctadecanoyl, n-C18:0) + 0.0085871 cardiolipin (14-methyl-hexadecanoyl, anteiso-C17) + 0.0085871 cardiolipin (15-methyl-hexadecanoyl, iso-C17) + 0.0079397 Coenzyme A + 0.0079397 Co2+ + 0.026124 CTP + 0.0079397 Cu2+ + 0.056954 L-cysteine + 0.016519 dATP + 0.010358 dCTP + 0.010358 dGTP + DNA replication + 0.016519 dTTP + 0.0079397 Flavin adenine dinucleotide oxidized + 0.0079397 Fe2+ + 0.0079397 Fe3+ + 0.26101 L-glutamine + 0.26101 L-glutamate(1-) + 0.40933 Glycine + 0.0018061 glycerol teichoic acid (n=45), linked, unsubstituted + 0.0018061 glycerol teichoic acid (n=45), linked, D-ala substituted + 0.0018061 glycerol teichoic acid (n=45), linked, glucose substituted + 0.0079397 Reduced glutathione + 0.042403 GTP + 41.257 proton + 0.081948 L-histidine + 0.0018061 Isoheptadecanoyllipoteichoic acid (n=24), linked, unsubstituted + 0.0018061 Isoheptadecanoyllipoteichoic acid (n=24), linked, N-acetyl-D-glucosamine + 0.0018061 Isoheptadecanoyllipoteichoic acid (n=24), linked, D-alanine substituted + 0.0018061 Isoheptadecanoyllipoteichoic acid (n=24), linked, glucose substituted + 0.27043 L-isoleucine + 0.0079397 potassium + 0.34746 L-leucine + 0.3237 L-lysinium(1+) + 0.1135 L-methionine + 0.0079397 magnesium + 0.0079397 Mn2+ + 0.0079397 Menaquinone 8 + 0.0079397 Nicotinamide adenine dinucleotide + 0.0079397 Nicotinamide adenine dinucleotide phosphate + 0.0085871 phosphatidylethanolamine (dioctadecanoyl, n-C18:0) + 0.0085871 Phosphatidylethanolamine (14-methyl-hexadecanoyl, anteiso-C17) + 0.0085871 Phosphatidylethanolamine (15-methyl-hexadecanoyl, iso-C17) + 0.0085871 Phosphatidylglycerol (dioctadecanoyl, n-C18:0) + 0.0085871 Phosphatidylglycerol (14-methyl-hexadecanoyl, anteiso-C17) + 0.0085871 Phosphatidylglycerol (15-methyl-hexadecanoyl, iso-C17) + 0.17619 L-phenylalanine + 0.0079397 Protoheme + 0.16103 L-proline + Protein biosynthesis + 0.0079397 Putrescine + 0.0079397 Pyridoxal 5-phosphate + 0.0079397 Ubiquinone-8 + 0.0079397 Riboflavin + RNA transcription + 0.21675 L-serine + 0.0079397 Siroheme + 0.0079397 sulfate + 0.0079397 Spermidine + 0.0018061 Stearoyllipoteichoic acid (n=24), linked, unsubstituted + 0.0018061 Stearoyllipoteichoic acid (n=24), linked, N-acetyl-D-glucosamine + 0.0018061 Stearoyllipoteichoic acid (n=24), linked, D-alanine substituted + 0.0018061 Stearoyllipoteichoic acid (n=24), linked, glucose substituted + 0.0018061 minor teichoic acid (acetylgalactosamine glucose phosphate, n=30) + 0.0079397 5,6,7,8-Tetrahydrofolate + 0.0079397 Thiamine diphosphate + 0.18684 L-threonine + 0.054496 L-tryptophan + 0.11104 L-tyrosine + 0.0018061 Undecaprenyl diphosphate + 0.028225 UTP + 0.30772 L-valine + 0.0079397 Zinc => 0.0072242 Peptidoglycan polymer (n-1 subunits) + 41.257 ADP + 0.0079397 apoprotein + Produced biomass + 0.0079397 Cobinamide + 0.0079397 5,6-Dimethylbenzimidazole + 45.354 Water + 41.2491 hydrogenphosphate + 0.1849 Diphosphate